# Cardiolipin Biosynthesis CL(i-12:0/13:0/14:0/i-22:0) (SMP0305804)

Organism: Mus musculus
Category: Metabolite Pathway / Metabolic

## Summary
Cardiolipin (CL) is an important component of the inner mitochondrial membrane where it constitutes about 20% of the total lipid composition. It is essential for the optimal function of numerous enzymes that are involved in mitochondrial energy metabolism (Wikipedia). Cardiolipin biosynthesis occurs mainly in the mitochondria, but there also exists an alternative synthesis route for CDP-diacylglycerol that takes place in the endoplasmic reticulum. This second route may supplement this pathway. All membrane-localized enzymes are coloured dark green in the image. First, dihydroxyacetone phosphate (or glycerone phosphate) from glycolysis is used by the cytosolic enzyme glycerol-3-phosphate dehydrogenase [NAD(+)] to synthesize sn-glycerol 3-phosphate. Second, the mitochondrial outer membrane enzyme glycerol-3-phosphate acyltransferase esterifies an acyl-group to the sn-1 position of sn-glycerol 3-phosphate to form 1-acyl-sn-glycerol 3-phosphate (lysophosphatidic acid or LPA). Third, the enzyme 1-acyl-sn-glycerol-3-phosphate acyltransferase converts LPA into phosphatidic acid (PA or 1,2-diacyl-sn-glycerol 3-phosphate) by esterifying an acyl-group to the sn-2 position of the glycerol backbone. PA is then transferred to the inner mitochondrial membrane to continue cardiolipin synthesis. Fourth, magnesium-dependent phosphatidate cytidylyltransferase catalyzes the conversion of PA into CDP-diacylglycerol. Fifth, CDP-diacylglycerol--glycerol-3-phosphate 3-phosphatidyltransferase synthesizes phosphatidylglycerophosphate (PGP). Sixth, phosphatidylglycerophosphatase and protein-tyrosine phosphatase dephosphorylates PGP to form phosphatidylglycerol (PG). Last, cardiolipin synthase catalyzes the synthesis of cardiolipin by transferring a phosphatidyl group from a second CDP-diacylglycerol to PG. It requires a divalent metal cation cofactor.

## References
PMID 3027100, PMID 3755721, PMID 3015943, PMID 1721057, PMID 16682971, PMID 16141072